One subsystem of SRR9205995.asm1 (Gibbons-Lab/2021_microbiome_course_data), a genome-scale metabolic model of an organism or community that the file does not name: 20 reactions and 11 genes.
The model file names no subsystems; reactions are grouped by the subsystem or pathway that their identifiers have in BiGG, VMH, KEGG or MetaCyc, so a group may be only a fragment of its pathway.

reaction | equation | compartment | EC | gene rule | PMID
Tetrahydrodipicolinate acetyltransferase | Acetyl-CoA + H2O + 2,3,4,5-Tetrahydrodipicolinate <=> N Acetyl L 2 amino 6 oxopimelate + CoA | cytosol | 2.3.1.-, 2.3.1.89 | - | -
Acetyl L L diaminopimelate aminotransferase | N Acetyl L 2 amino 6 oxopimelate + L-Glutamate => N6 Acetyl LL 2 6 diaminopimelate + 2-Oxoglutarate | cytosol | - | k141_35_7 | -
N6 acetyl LL 2 6 diaminoheptanedioate amidohydrolase | N6 Acetyl LL 2 6 diaminopimelate + H2O <=> LL-2,6-Diaminoheptanedioate + Acetate | cytosol | - | - | -
Histidinol phosphate transaminase | L-Glutamate + 3-(Imidazol-4-yl)-2-oxopropyl phosphate <=> 2-Oxoglutarate + L-Histidinol phosphate | cytosol | 2.6.1.9 | k141_27_6 | -
Dihydroxy acid dehydratase  2 3 dihydroxy 3 methylpentanoate | (R)-2,3-Dihydroxy-3-methylpentanoate => R 2 Oxo 3 methylpentanoate + H2O | cytosol | - | k141_20_76 | -
Isoleucine dehydrogenase | H2O + L-Isoleucine + NAD+ <=> R 2 Oxo 3 methylpentanoate + H+ + NADH + Ammonium | cytosol | 1.4.1.20, 1.4.1.9 | - | -
3 hydroxyisobutyrate dehydrogenase | 3-Hydroxy-2-methylpropanoate + NAD+ => 2-Methyl-3-oxopropanoate + H+ + NADH | cytosol | - | - | -
Imidazole glycerol 3 phosphate synthase | L-Glutamine + 5-[(5-phospho-1-deoxyribulos-1-ylamino)methylideneamino]-1-(5-phosphoribosyl)imidazole-4-carboxamide => 5-Amino-1-(5-Phospho-D-ribosyl)imidazole-4-carboxamide + D-erythro-1-(Imidazol-4-yl)glycerol 3-phosphate + L-Glutamate + H+ | cytosol | 2.4.2.-, 4.1.3.- | k141_9_235 | -
Imidazoleglycerol phosphate dehydratase | D-erythro-1-(Imidazol-4-yl)glycerol 3-phosphate => H2O + 3-(Imidazol-4-yl)-2-oxopropyl phosphate | cytosol | 4.2.1.19 | k141_38_251 | -
Ornithine transacetylase | N2-Acetyl-L-ornithine + L-Glutamate <=> N-Acetyl-L-glutamate + L Ornithine | cytosol | 2.3.1.35 | k141_38_277 | -
Ornithine carbamoyltransferase | Carbamoyl phosphate + L Ornithine <=> L-Citrulline + H+ + Phosphate | cytosol | 2.1.3.3 | k141_35_26 | -
L methionine S oxide reductase  trdrd | L Methionine S oxide + Reduced thioredoxin => H2O + L-Methionine + Oxidized thioredoxin | cytosol | 1.8.4.13, 1.8.4.14 | k141_8_77 | -
L methionine R oxide  H2O2 | Hydrogen peroxide + L-Methionine => H2O + L methionine R oxide | cytosol | - | k141_8_77 | -
L methionine R oxide reductase  trdrd | L methionine R oxide + Reduced thioredoxin => H2O + L-Methionine + Oxidized thioredoxin | cytosol | - | k141_8_77 | -
Phosphoribosyl AMP cyclohydrolase | H2O + 1-(5-Phosphoribosyl)-AMP => 1-(5-Phosphoribosyl)-5-[(5-phosphoribosylamino)methylideneamino]imidazole-4-carboxamide | cytosol | 3.5.4.19 | k141_9_22 | -
5 deoxyribos 5 ylhomocysteinase | H2O + S-Ribosyl-L-homocysteine => L-Homocysteine + D-Ribose | cytosol | 4.4.1.21 | - | -
Sulfinoalanine decarboxylase | L-Cysteate + H+ => CO2 + Taurine | cytosol | 4.1.1.15, 4.1.1.29 | - | -
O succinylhomoserine lyase  methanethiol | Methanethiol + O-Succinyl-L-homoserine => H+ + L-Methionine + Succinate | cytosol | 4.2.99.9 | k141_9_222 | -
Tryptophanase  L cysteine | L-Cysteine + H2O => Hydrogen sulfide + Ammonium + Pyruvate | cytosol | 4.4.1.1, 4.4.1.28, 4.4.1.8 | k141_50_224 | -
2 keto 4 methylthiobutyrate transamination | 2-keto-4-methylthiobutyrate + L-Aspartate => L-Methionine + Oxaloacetate | cytosol | - | k141_35_7 | -

Subsystem: Amino acids and related molecules